Path2Models BMID000000141234: Pantothenate and CoA biosynthesis
Organism: Thermoanaerobacter tengcongensis (strain DSM 15242 / JCM 11007 / NBRC 100824 / MB4)
14 reactions and 13 genes.
The model assigns no subsystems; reactions are grouped by the KEGG pathway of their KEGG reaction, so a group may be only a fragment of its pathway. Arrows are two-way because the pipeline did not curate directions.

1. pyruvate:pyruvate acetaldehydetransferase (decarboxylating) (MNXR392_i), EC 2.2.1.6, 4.1.3.18
   H(+) + 2 pyruvate ⇌ CO(2) + 2-acetyllactate  (intracellular)
   Genes: TTE0014 or TTE0021

2. 2,3-Dihydroxy-3-methylbutanoate:NADP+ oxidoreductase (isomerizing) (MNXR3145_i), EC 1.1.1.86
   H(+) + 2-acetyllactate + NADPH ⇌ NADP(+) + 2,3-dihydroxy-3-methylbutanoate  (intracellular)
   Genes: TTE0015 or MetaCyc_GJEB_29_MONOMER

3. 2,3-Dihydroxy-3-methylbutanoate hydro-lyase (MNXR1535_i), EC 4.2.1.9
   2,3-dihydroxy-3-methylbutanoate ⇌ H2O + 3-methyl-2-oxobutanoate  (intracellular)
   Genes: TTE0020

4. L-Valine:2-oxoglutarate aminotransferase (MNXR32586_i), EC 2.6.1.42, 2.6.1.6
   3-methyl-2-oxobutanoate + L-glutamate ⇌ L-valine zwitterion + 2-oxoglutarate  (intracellular)
   Genes: TTE0933 or TTE2202 or TTE2203

5. N-[(R)-4'-Phosphopantothenoyl]-L-cysteine carboxy-lyase (MNXR4382_i), EC 4.1.1.36
   H(+) + N-[(R)-4-phosphonatopantothenoyl]-L-cysteinate ⇌ CO(2) + D-pantetheine 4'-phosphate  (intracellular)
   Genes: TTE1509

6. ATP:pantothenate 4'-phosphotransferase (MNXR5843_i), EC 2.7.1.33, 2.7.1.34
   H(+) + D-pantetheine 4'-phosphate + ADP ⇌ pantetheine + ATP  (intracellular)
   Genes: TTE2381

7. ATP:pantetheine-4'-phosphate adenylyltransferase (MNXR4514_i), EC 2.7.7.3
   H(+) + ATP + D-pantetheine 4'-phosphate ⇌ diphosphate(3-) + 3'-dephospho-CoA(2-)  (intracellular)
   Genes: TTE1486

8. ATP:dephospho-CoA 3'-phosphotransferase (MNXR1772_i), EC 2.7.1.24
   H(+) + CoA + ADP ⇌ ATP + 3'-dephospho-CoA(2-)  (intracellular)
   Genes: TTE0875

9. Dephospho-CoA nucleotidohydrolase (MNXR1773_i), EC 3.6.1.9
   H2O + 3'-dephospho-CoA(2-) ⇌ 2 H(+) + AMP + D-pantetheine 4'-phosphate  (intracellular)
   Genes: TTE1486

10. (R)-4'-Phosphopantothenate:L-cysteine ligase (MNXR4401_i), EC 6.3.2.5
   H(+) + diphosphate(3-) + AMP + N-[(R)-4-phosphonatopantothenoyl]-L-cysteinate ⇌ ATP + (R)-4'-phosphopantothenate + L-cysteine zwitterion  (intracellular)
   Genes: TTE1509

11. (R)-4'-Phosphopantothenate:L-cysteine ligase (MNXR4400_i), EC 6.3.2.5
   (R)-4'-phosphopantothenate + L-cysteine zwitterion + CTP(3-) ⇌ H(+) + diphosphate(3-) + CMP + N-[(R)-4-phosphonatopantothenoyl]-L-cysteinate  (intracellular)
   Genes: TTE1509

12. ATP:pantothenate 4'-phosphotransferase (MNXR15661_i), EC 2.7.1.33
   H(+) + N-[(R)-4-phosphonatopantothenoyl]-L-cysteinate + ADP ⇌ ATP + N-[(R)-pantothenoyl]-L-cysteinate  (intracellular)
   Genes: TTE2381

13. ATP:pantothenate 4'-phosphotransferase (MNXR4362_i), EC 2.7.1.33
   H(+) + (R)-4'-phosphopantothenate + ADP ⇌ ATP + (R)-pantothenate  (intracellular)
   Genes: TTE2381

14. CoA:apo-[acyl-carrier-protein] pantetheinephosphotransferase (MNXR35618_i), EC 2.7.8.-, 2.7.8.7
   CoA + apo-[acyl-carrier protein] ⇌ adenosine 3',5'-bisphosphate + holo-[acyl-carrier protein]  (intracellular)
   Genes: TTE2171